C5-Branched dibasic acid metabolism - Streptomyces sp. WP-1
KEGG pathway strw00660
Organism: Streptomyces sp. WP-1 (Prokaryotes > Bacteria > Actinomycetota > Streptomyces)
The steps and any description are KEGG's general ones. This genome's genes are matched to them by orthology.
Only part of this genome's gene assignments is listed here.
Class: Metabolism > Carbohydrate metabolism

## Isoleucine biosynthesis, pyruvate => 2-oxobutanoate (module M00535, partly present)
1) Pyruvate => (R)-2-Methylmalate. Reaction R07399.
2) (R)-2-Methylmalate <=> 2-Methylmaleate. (R)-2-Methylmalate <=> 2-Methylmaleate + H2O (R03896, EC 4.2.1.35). Catalysed by 3-isopropylmalate/(R)-2-methylmalate dehydratase large subunit: leuC (QHG49_10850); 3-isopropylmalate/(R)-2-methylmalate dehydratase small subunit: leuD (QHG49_10845).
3) 2-Methylmaleate <=> D-erythro-3-Methylmalate. 2-Methylmaleate + H2O <=> D-erythro-3-Methylmalate (R03898, EC 4.2.1.35). Catalysed by 3-isopropylmalate/(R)-2-methylmalate dehydratase large subunit: leuC; 3-isopropylmalate/(R)-2-methylmalate dehydratase small subunit: leuD.
4) D-erythro-3-Methylmalate <=> 2-Oxobutanoate. 2-Oxobutanoate + CO2 + NADH + H+ <=> D-erythro-3-Methylmalate + NAD+ (R00994, EC 1.1.1.85). Catalysed by 3-isopropylmalate dehydrogenase: QHG49_11040.

## Further reactions
  Pyruvate => (S)-2-Acetolactate. (S)-2-Acetolactate + CO2 <=> 2 Pyruvate (R00226, EC 2.2.1.6). Catalysed by acetolactate synthase I/II/III large subunit: QHG49_22385; acetolactate synthase I/III small subunit: ilvN (QHG49_11085).
  Itaconate <=> Itaconyl-CoA. ATP + Itaconate + CoA <=> ADP + Orthophosphate + Itaconyl-CoA (R02404, EC 6.2.1.5). Catalysed by succinyl-CoA synthetase alpha subunit: sucD (QHG49_14150); succinyl-CoA synthetase beta subunit: sucC (QHG49_14155).
  Itaconyl-CoA <=> Itaconate. Succinyl-CoA + Itaconate <=> Succinate + Itaconyl-CoA (R02407, EC 2.8.3.-). Catalysed by itaconate CoA-transferase: QHG49_27595.
  (S)-2-Methylmalate <=> (3S)-Citramalyl-CoA. Succinyl-CoA + (S)-2-Methylmalate <=> Succinate + (3S)-Citramalyl-CoA (R03154, EC 2.8.3.22). Catalysed by itaconate CoA-transferase: QHG49_27595.
